One subsystem of Arthrobacter_CORRECTED (javiersolerasanchez/TFG_MicrobialCommunity), a genome-scale metabolic model of an organism or community that the file does not name: 4 reactions and 2 genes.
The model file names no subsystems; reactions are grouped by the subsystem or pathway that their identifiers have in BiGG, VMH, KEGG or MetaCyc, so a group may be only a fragment of its pathway.

1. Reaction Added from: gene association: original name:octanoyl-[acp]:protein N6-octanoyltransferase added from:Arthrobacter_aurescens_TC1_SEED_model, EC 2.3.1.181
   Octanoyl-ACP [cytosol_0] + Apoprotein [cytosol] ⇌ H+ [cytosol_0] + ACP [cytosol_0] + Protein N6-(octanoyl)lysine [cytosol]

2. Reaction Added from: gene association: original name:protein N6-(octanoyl)lysine:sulfur sulfurtransferase added from:Arthrobacter_aurescens_TC1_SEED_model, EC 2.8.1.8
   2 S-Adenosyl-L-methionine [cytosol_0] + 2 S [cytosol_0] + Protein N6-(octanoyl)lysine [cytosol] ⇌ 2 L-Methionine [cytosol_0] + 2 5'-Deoxyadenosine [cytosol_0] + Protein N6-(lipoyl)lysine [cytosol]

3. rxn07585, EC 2.7.7.63
   Lipoyl-AMP [cytosol_0] + Apoprotein [cytosol] ⇌ AMP [cytosol_0] + H+ [cytosol_0] + Protein N6-(lipoyl)lysine [cytosol]

4. ATP:lipoate adenylyltransferase, EC 2.7.7.63
   ATP + H+ + Lipoate ⇌ PPi + Lipoyl-AMP  (cytosol_0)
   Genes: kb|g.684.peg.1912 or kb|g.684.peg.1507

Genes: kb|g.684.peg.1912, kb|g.684.peg.1507

Subsystem: Lipoic acid metabolism